AGORA2 Campylobacter coli 1148: Vitamin A metabolism
Organism: Campylobacter coli 1148
4 reactions and 5 genes.

- Nicotinamide adenine dinucleotide + All-trans-Retinol <-> proton + Nicotinamide adenine dinucleotide - reduced + All-trans-Retinal in the cytosol. Retinol Dehydrogenase (All-Trans) (EC 1.1.1.1, 1.1.1.105), encoded by WP_002799274.1 or CCO25_RS06370.
- All-trans-Retinol <-> 11-cis-retinol in the cytosol. Retinol Isomerase (11-Cis) (EC 5.2.1.7), encoded by WP_002779151.1.
- Palmitoyl-CoA (n-C16:0CoA) + 11-cis-retinol <-> 11-Cis-Retinyl-Palmitate + Coenzyme A in the cytosol. Long-Chain-Alcohol O-Fatty-Acyltransferase (EC 2.3.1.75, 2.3.1.76, 2.3.1.135), encoded by WP_002789906.1 or CCO25_RS04815.
- Acyl coenzyme A + All-trans-Retinol <-> Retinyl Ester + Coenzyme A + proton in the cytosol. Acyl-CoA:retinol O-acyltransferase, encoded by WP_002789906.1 or CCO25_RS04815.

Genes: WP_002789906.1, CCO25_RS04815, WP_002799274.1, CCO25_RS06370, WP_002779151.1